Pathway: Monobactam biosynthesis - Paenibacillus sp. FSL R7-0273
KEGG pathway paea00261
Organism: Paenibacillus sp. FSL R7-0273 (Prokaryotes > Bacteria > Bacilli > Paenibacillus)
Genes are placed on KEGG's reference pathway by orthology. The organism may not use every step.
Class: Metabolism > Biosynthesis of other secondary metabolites

Reactions
  L-Aspartate => 4-Phospho-L-aspartate. ATP + L-Aspartate <=> ADP + 4-Phospho-L-aspartate (R00480, EC 2.7.2.4). Catalysed by aspartate kinase: R70723_19325, R70723_22330.
  Sulfate => Adenylyl sulfate. ATP + Sulfate <=> Diphosphate + Adenylyl sulfate (R00529, EC 2.7.7.4). Catalysed by sulfate adenylyltransferase: sat (R70723_29450).
  Pyruvate + L-Aspartate 4-semialdehyde => (2S,4S)-4-Hydroxy-2,3,4,5-tetrahydrodipicolinate. L-Aspartate 4-semialdehyde + Pyruvate <=> (2S,4S)-4-Hydroxy-2,3,4,5-tetrahydrodipicolinate + H2O (R10147, EC 4.3.3.7). Catalysed by 4-hydroxy-tetrahydrodipicolinate synthase: R70723_14485, R70723_19180, R70723_19320, R70723_23700.
  (2S,4S)-4-Hydroxy-2,3,4,5-tetrahydrodipicolinate => 2,3,4,5-Tetrahydrodipicolinate. 2,3,4,5-Tetrahydrodipicolinate + NAD+ + H2O <=> (2S,4S)-4-Hydroxy-2,3,4,5-tetrahydrodipicolinate + NADH + H+ (R04198, EC 1.17.1.8). Catalysed by 4-hydroxy-tetrahydrodipicolinate reductase: R70723_07815, R70723_21210.
  (2S,4S)-4-Hydroxy-2,3,4,5-tetrahydrodipicolinate => 2,3,4,5-Tetrahydrodipicolinate. 2,3,4,5-Tetrahydrodipicolinate + NADP+ + H2O <=> (2S,4S)-4-Hydroxy-2,3,4,5-tetrahydrodipicolinate + NADPH + H+ (R04199, EC 1.17.1.8). Catalysed by 4-hydroxy-tetrahydrodipicolinate reductase: R70723_07815, R70723_21210.

Other genes on the map
  R70723_14020: aspartate-semialdehyde dehydrogenase [K00133; EC 1.2.1.11]
